Tryptophan metabolism - Neisseria meningitidis WUE 2594 (serogroup A)
KEGG pathway nmw00380
Organism: Neisseria meningitidis WUE 2594 (serogroup A) (Prokaryotes > Bacteria > Betaproteobacteria > Neisseria)
Derived from the reference map by orthology, which does not show that the pathway is active here.
Class: Metabolism > Amino acid metabolism

## Reactions
  3-Hydroxyanthranilate => Cinnavalininate. 2 3-Hydroxyanthranilate + 4 Oxygen <=> Cinnavalininate + 2 Superoxide + 2 Hydrogen peroxide + 2 H+ (R02670, EC 1.11.1.6). Catalysed by catalase: katA (NMAA_1763).
  2-Oxoadipate => Glutaryl-CoA. 2-Oxoadipate + CoA + NAD+ <=> Glutaryl-CoA + CO2 + NADH + H+ (R01933, EC 1.2.1.-). Catalysed by dihydrolipoyl dehydrogenase: lpdA1 (NMAA_1071), lpdA2 (NMAA_0744), lpdA3 (NMAA_0753); 2-oxoglutarate dehydrogenase E2 component (dihydrolipoamide succinyltransferase): sucB (NMAA_0752).
